Tryptophan metabolism - Bartonella henselae BM1374163
KEGG pathway bhn00380
Organism: Bartonella henselae BM1374163 (Prokaryotes > Bacteria > Alphaproteobacteria > Bartonella)
Genes are placed on KEGG's reference pathway by orthology. The organism may not use every step.
Only part of this genome's gene assignments is listed here.
Class: Metabolism > Amino acid metabolism

## Reactions
  Indole-3-acetaldehyde => Indole-3-acetate. Indole-3-acetaldehyde + NAD+ + H2O <=> Indole-3-acetate + NADH + H+ (R02678, EC 1.2.1.3). Catalysed by aldehyde dehydrogenase (NAD+): aldA (PRJBM_00388).
  2-Oxoadipate => Glutaryl-CoA. 2-Oxoadipate + CoA + NAD+ <=> Glutaryl-CoA + CO2 + NADH + H+ (R01933, EC 1.2.1.-). Catalysed by dihydrolipoyl dehydrogenase: pdhD1 (PRJBM_00589), pdhD2 (PRJBM_01639); 2-oxoglutarate dehydrogenase E2 component (dihydrolipoamide succinyltransferase): sucB (PRJBM_01640).
  5-Hydroxyindoleacetaldehyde => 5-Hydroxyindoleacetate. 5-Hydroxyindoleacetaldehyde + NAD+ + H2O <=> 5-Hydroxyindoleacetate + H+ + NADH (R04903, EC 1.2.1.3). Catalysed by aldehyde dehydrogenase (NAD+): aldA.
